S-(6-hydroxy-4-methylhexan-4-yl)-L-cysteinylglycine degradation in an organism or community that the file does not name
Subsystem of bin_066 (David-Lee86/min-com-choc), a genome-scale metabolic model of an organism or community that the file does not name. It holds 3 reactions and 5 genes.

reaction | equation | compartment | EC | gene rule | PMID
RXN-22550 | S-(6-hydroxy-4-methylhexan-4-yl)-L-cysteinylglycine [extracellular] + H+ [extracellular] => S-(6-hydroxy-4-methylhexan-4-yl)-L-cysteinylglycine [cytosol] + H+ [cytosol] | several | - | - | -
RXN-19543 | S-(6-hydroxy-4-methylhexan-4-yl)-L-cysteinylglycine + H2O => S-(6-hydroxy-4-methylhexan-4-yl)-L-cysteine + glycine | cytosol | - | - | -
RXN-19544 | S-(6-hydroxy-4-methylhexan-4-yl)-L-cysteine + H2O => 3-methyl-3-sulfanylhexan-1-ol + pyruvate + ammonium | cytosol | - | (bin_066_contig20_14031_15215_-) or (bin_066_contig19_49582_50094_-) or (bin_066_contig19_49310_49576_-) or (bin_066_contig19_49035_49313_-) or (bin_066_contig20_409813_410967_-) | -